One subsystem of C_beijerinckii_791 (DriesClose/Validation-PaRMMoSaHN), a genome-scale metabolic model of an organism or community that the file does not name: 4 reactions and 3 genes.

reaction | equation | compartment | EC | gene rule | PMID
Acetyl-CoA:acetyl-CoA C-acetyltransferase | 2 Acetyl-CoA <=> CoA + Acetoacetyl-CoA | cytosol | 2.3.1.16, 2.3.1.9 | HFBJIN_02335 or HFBJIN_18645 | -
Isopentenyl-diphosphate delta3-delta2-isomerase | Isopentenyldiphosphate <=> DMAPP | cytosol | 5.3.3.2 | HFBJIN_15970 | -
butanoyl-CoA:acetyl-CoA C-butanoyltransferase | Acetyl-CoA + Butyryl-CoA <=> CoA + 3-Oxohexanoyl-CoA | cytosol | 2.3.1.9, 2.3.1.16 | HFBJIN_02335 or HFBJIN_18645 | -
Isopentenyl phosphate isomerase | Isopentenyl phosphate <=> DMAP | cytosol | 5.3.3.2 | HFBJIN_15970 | -

Genes: HFBJIN_02335, HFBJIN_18645, HFBJIN_15970

Subsystem: mevalonate pathway III (archaea)